Pathway: Metabolic pathways - Stenotrophomonas cyclobalanopsidis (part 3 of 5)
KEGG pathway scyc01100
Organism: Stenotrophomonas cyclobalanopsidis (Prokaryotes > Bacteria > other Gammaproteobacteria > Stenotrophomonas)
Projected from a reference pathway through KEGG orthologs, so not all of it need apply to this organism.
Only part of this genome's gene assignments is listed here.

Tetrahydrofolate biosynthesis, GTP => THF (module M00126, partly present)
- Alternative to steps 5-6: 7,8-Dihydroneopterin 3'-triphosphate <=> 7,8-Dihydroneopterin. 7,8-Dihydroneopterin 3'-triphosphate + 3 H2O <=> 7,8-Dihydroneopterin + 3 Orthophosphate (R04620, EC 3.1.3.1). Catalysed by alkaline phosphatase: AB1723_12870.
7) 7,8-Dihydroneopterin <=> 6-(Hydroxymethyl)-7,8-dihydropterin. 7,8-Dihydroneopterin <=> Glycolaldehyde + 6-(Hydroxymethyl)-7,8-dihydropterin (R03504, EC 4.1.2.25). Catalysed by 7,8-dihydroneopterin aldolase/epimerase/oxygenase: folB (AB1723_17290).
8) 6-(Hydroxymethyl)-7,8-dihydropterin <=> 6-Hydroxymethyl-7,8-dihydropterin diphosphate. ATP + 6-(Hydroxymethyl)-7,8-dihydropterin <=> AMP + 6-Hydroxymethyl-7,8-dihydropterin diphosphate (R03503, EC 2.7.6.3). Catalysed by 2-amino-4-hydroxy-6-hydroxymethyldihydropteridine diphosphokinase: folK (AB1723_03660), folK (AB1723_11910).
9) From the product of step 7: 6-(Hydroxymethyl)-7,8-dihydropterin <=> Dihydropteroate. 6-(Hydroxymethyl)-7,8-dihydropterin + 4-Aminobenzoate <=> Dihydropteroate + H2O (R03066, EC 2.5.1.15). Catalysed by dihydropteroate synthase: folP (AB1723_03475).
10) From the product of step 8: 6-Hydroxymethyl-7,8-dihydropterin diphosphate <=> Dihydropteroate. 6-Hydroxymethyl-7,8-dihydropterin diphosphate + 4-Aminobenzoate <=> Diphosphate + Dihydropteroate (R03067, EC 2.5.1.15). Catalysed by dihydropteroate synthase: folP.
11) Dihydropteroate <=> Dihydrofolate. ATP + Dihydropteroate + L-Glutamate <=> ADP + Orthophosphate + Dihydrofolate (R02237, EC 6.3.2.12, 6.3.2.17). Catalysed by dihydrofolate synthase / folylpolyglutamate synthase: folC (AB1723_00340).
12) Dihydrofolate <=> Tetrahydrofolate. Reaction R00936 or R00939.

Pimeloyl-ACP biosynthesis, BioC-BioH pathway, malonyl-ACP => pimeloyl-ACP (module M00572, partly present)
1) Malonyl-[acyl-carrier protein] <=> Malonyl-[acp] methyl ester. S-Adenosyl-L-methionine + Malonyl-[acyl-carrier protein] <=> S-Adenosyl-L-homocysteine + Malonyl-[acp] methyl ester (R09543, EC 2.1.1.197). Catalysed by malonyl-CoA O-methyltransferase: bioC (AB1723_14120).
2) Malonyl-[acp] methyl ester <=> 3-Ketoglutaryl-[acp] methyl ester. Malonyl-[acp] methyl ester + Malonyl-[acyl-carrier protein] <=> 3-Ketoglutaryl-[acp] methyl ester + CO2 + Acyl-carrier protein (R10115, EC 2.3.1.179). Catalysed by 3-oxoacyl-[acyl-carrier-protein] synthase II: AB1723_14505.
3) 3-Ketoglutaryl-[acp] methyl ester <=> 3-Hydroxyglutaryl-[acp] methyl ester. 3-Ketoglutaryl-[acp] methyl ester + NADPH + H+ <=> 3-Hydroxyglutaryl-[acp] methyl ester + NADP+ (R10116, EC 1.1.1.100). Catalysed by 3-oxoacyl-[acyl-carrier protein] reductase: AB1723_10100, AB1723_14115.
4) 3-Hydroxyglutaryl-[acp] methyl ester <=> Enoylglutaryl-[acp] methyl ester. 3-Hydroxyglutaryl-[acp] methyl ester <=> Enoylglutaryl-[acp] methyl ester + H2O (R10117, EC 4.2.1.59). Catalysed by 3-hydroxyacyl-[acyl-carrier-protein] dehydratase: fabZ.
5) Enoylglutaryl-[acp] methyl ester <=> Glutaryl-[acp] methyl ester. Reaction R10118.
6) Glutaryl-[acp] methyl ester <=> 3-Ketopimeloyl-[acp] methyl ester. Glutaryl-[acp] methyl ester + Malonyl-[acyl-carrier protein] <=> 3-Ketopimeloyl-[acp] methyl ester + CO2 + Acyl-carrier protein (R10119, EC 2.3.1.179). Catalysed by 3-oxoacyl-[acyl-carrier-protein] synthase II: AB1723_14505.
7) 3-Ketopimeloyl-[acp] methyl ester <=> 3-Hydroxypimeloyl-[acp] methyl ester. 3-Ketopimeloyl-[acp] methyl ester + NADPH + H+ <=> 3-Hydroxypimeloyl-[acp] methyl ester + NADP+ (R10120, EC 1.1.1.100). Catalysed by 3-oxoacyl-[acyl-carrier protein] reductase: AB1723_10100, AB1723_14115.
8) 3-Hydroxypimeloyl-[acp] methyl ester <=> Enoylpimeloyl-[acp] methyl ester. 3-Hydroxypimeloyl-[acp] methyl ester <=> Enoylpimeloyl-[acp] methyl ester + H2O (R10121, EC 4.2.1.59). Catalysed by 3-hydroxyacyl-[acyl-carrier-protein] dehydratase: fabZ.
9) Enoylpimeloyl-[acp] methyl ester <=> Pimeloyl-[acyl-carrier protein] methyl ester. Reaction R10122.
10) Pimeloyl-[acyl-carrier protein] methyl ester <=> Pimeloyl-[acyl-carrier protein]. Pimeloyl-[acyl-carrier protein] methyl ester + H2O <=> Pimeloyl-[acyl-carrier protein] + Methanol (R09725, EC 3.1.1.85). Catalysed by pimeloyl-[acyl-carrier protein] methyl ester esterase: bioH (AB1723_14110).

KDO2-lipid A biosynthesis, Raetz pathway, LpxL-LpxM type (module M00060, partly present)
1) UDP-N-acetyl-alpha-D-glucosamine <=> UDP-3-O-(3-hydroxytetradecanoyl)-N-acetylglucosamine. (3R)-3-Hydroxytetradecanoyl-[acyl-carrier protein] + UDP-N-acetyl-alpha-D-glucosamine <=> Acyl-carrier protein + UDP-3-O-(3-hydroxytetradecanoyl)-N-acetylglucosamine (R04567, EC 2.3.1.129). Catalysed by UDP-N-acetylglucosamine acyltransferase: lpxA (AB1723_02425).
2) UDP-3-O-(3-hydroxytetradecanoyl)-N-acetylglucosamine <=> UDP-3-O-(3-hydroxytetradecanoyl)-D-glucosamine. UDP-3-O-(3-hydroxytetradecanoyl)-N-acetylglucosamine + H2O <=> UDP-3-O-(3-hydroxytetradecanoyl)-D-glucosamine + Acetate (R04587, EC 3.5.1.108). Catalysed by UDP-3-O-[3-hydroxymyristoyl] N-acetylglucosamine deacetylase: lpxC (AB1723_18700).
3) UDP-3-O-(3-hydroxytetradecanoyl)-D-glucosamine <=> UDP-2,3-bis(3-hydroxytetradecanoyl)glucosamine. UDP-3-O-(3-hydroxytetradecanoyl)-D-glucosamine + (3R)-3-Hydroxytetradecanoyl-[acyl-carrier protein] <=> UDP-2,3-bis(3-hydroxytetradecanoyl)glucosamine + Acyl-carrier protein (R04550, EC 2.3.1.191). Catalysed by UDP-3-O-[3-hydroxymyristoyl] glucosamine N-acyltransferase: lpxD (AB1723_02435).
4) UDP-2,3-bis(3-hydroxytetradecanoyl)glucosamine <=> Lipid X. UDP-2,3-bis(3-hydroxytetradecanoyl)glucosamine + H2O <=> UMP + Lipid X (R04549, EC 3.6.1.54). Catalysed by UDP-2,3-diacylglucosamine hydrolase: lpxH (AB1723_00375).
5) UDP-2,3-bis(3-hydroxytetradecanoyl)glucosamine + Lipid X <=> Lipid A disaccharide. Reaction R04606.
6) Lipid A disaccharide <=> 2,3,2'3'-Tetrakis(3-hydroxytetradecanoyl)-D-glucosaminyl-1,6-beta-D-glucosamine 1,4'-bisphosphate. ATP + Lipid A disaccharide <=> ADP + 2,3,2'3'-Tetrakis(3-hydroxytetradecanoyl)-D-glucosaminyl-1,6-beta-D-glucosamine 1,4'-bisphosphate (R04657, EC 2.7.1.130). Catalysed by tetraacyldisaccharide 4'-kinase: lpxK (AB1723_03140).
7) 2,3,2'3'-Tetrakis(3-hydroxytetradecanoyl)-D-glucosaminyl-1,6-beta-D-glucosamine 1,4'-bisphosphate <=> 3-Deoxy-D-manno-octulosonyl-lipid IV(A). 2,3,2'3'-Tetrakis(3-hydroxytetradecanoyl)-D-glucosaminyl-1,6-beta-D-glucosamine 1,4'-bisphosphate + CMP-3-deoxy-D-manno-octulosonate <=> 3-Deoxy-D-manno-octulosonyl-lipid IV(A) + CMP (R04658, EC 2.4.99.12). Catalysed by 3-deoxy-D-manno-octulosonic-acid transferase: waaA (AB1723_11480).
8) 3-Deoxy-D-manno-octulosonyl-lipid IV(A) <=> KDO2-lipid IVA. 3-Deoxy-D-manno-octulosonyl-lipid IV(A) + CMP-3-deoxy-D-manno-octulosonate <=> KDO2-lipid IVA + CMP (R05074, EC 2.4.99.13). Catalysed by 3-deoxy-D-manno-octulosonic-acid transferase: waaA.
9) KDO2-lipid IVA <=> Lauroyl-KDO2-lipid IV(A). Reaction R05146.
10) Lauroyl-KDO2-lipid IV(A) <=> KDO2-lipid A. Reaction R05075.

Adenine ribonucleotide degradation, AMP => Urate (module M00958, partly present)
1) AMP <=> IMP. Reaction R00181.
2) IMP <=> Inosine. IMP + H2O <=> Inosine + Orthophosphate (R01126, EC 3.1.3.5). Catalysed by 5'/3'-nucleotidase: surE (AB1723_03430).
3) From the substrate of step 1: AMP <=> Adenosine. AMP + H2O <=> Adenosine + Orthophosphate (R00183, EC 3.1.3.5). Catalysed by 5'/3'-nucleotidase: surE.
4) Adenosine <=> Inosine. Adenosine + H2O <=> Inosine + Ammonia (R01560, EC 3.5.4.4). Catalysed by purine-nucleoside/S-methyl-5'-thioadenosine phosphorylase / adenosine deaminase: pgeF (AB1723_10615).
5) Inosine <=> Hypoxanthine. Inosine + Orthophosphate <=> Hypoxanthine + alpha-D-Ribose 1-phosphate (R01863, EC 2.4.2.1). Catalysed by purine-nucleoside/S-methyl-5'-thioadenosine phosphorylase / adenosine deaminase: pgeF.
6) Hypoxanthine <=> Xanthine. Hypoxanthine + NAD+ + H2O <=> Xanthine + NADH + H+ (R01768, EC 1.17.1.4). Catalysed by xanthine dehydrogenase YagR molybdenum-binding subunit: paoC (AB1723_06225); xanthine dehydrogenase YagT iron-sulfur-binding subunit: paoA (AB1723_06215).
7) Xanthine <=> Urate. Xanthine + NAD+ + H2O <=> Urate + NADH + H+ (R02103, EC 1.17.1.4). Catalysed by xanthine dehydrogenase YagR molybdenum-binding subunit: paoC; xanthine dehydrogenase YagT iron-sulfur-binding subunit: paoA.

Ubiquinone biosynthesis, prokaryotes, chorismate (+ polyprenyl-PP) => ubiquinol (module M00117, partly present)
1) Chorismate <=> 4-Hydroxybenzoate. Reaction R01302.
2) 4-Hydroxybenzoate + all-trans-Polyprenyl diphosphate <=> 4-Hydroxy-3-polyprenylbenzoate. all-trans-Polyprenyl diphosphate + 4-Hydroxybenzoate <=> 4-Hydroxy-3-polyprenylbenzoate + Diphosphate (R05000, EC 2.5.1.39). Catalysed by 4-hydroxybenzoate polyprenyltransferase: ubiA (AB1723_13960).
3) 4-Hydroxy-3-polyprenylbenzoate <=> 2-Polyprenylphenol. Reaction R04985.
4) 2-Polyprenylphenol <=> 2-Polyprenyl-6-hydroxyphenol. Reaction R08768.
5) 2-Polyprenyl-6-hydroxyphenol <=> 2-Polyprenyl-6-methoxyphenol. 2-Polyprenyl-6-hydroxyphenol + S-Adenosyl-L-methionine <=> 2-Polyprenyl-6-methoxyphenol + S-Adenosyl-L-homocysteine (R08769, EC 2.1.1.222). Catalysed by 2-polyprenyl-6-hydroxyphenyl methylase / 3-demethylubiquinone-9 3-methyltransferase: ubiG (AB1723_08335).
6) 2-Polyprenyl-6-methoxyphenol <=> 2-Methoxy-6-all-trans-polyprenyl-1,4-benzoquinol. 2-Polyprenyl-6-methoxyphenol + Oxygen <=> 2-Methoxy-6-all-trans-polyprenyl-1,4-benzoquinol + H2O (R12658, EC 1.14.13.-). Catalysed by 2-octaprenyl-6-methoxyphenol hydroxylase: ubiH (AB1723_18970).
7) 2-Methoxy-6-all-trans-polyprenyl-1,4-benzoquinol <=> 5-Methoxy-2-methyl-3-(all-trans-polyprenyl)benzene-1,4-diol. S-Adenosyl-L-methionine + 2-Methoxy-6-all-trans-polyprenyl-1,4-benzoquinol <=> S-Adenosyl-L-homocysteine + 5-Methoxy-2-methyl-3-(all-trans-polyprenyl)benzene-1,4-diol (R09737, EC 2.1.1.201). Catalysed by demethylmenaquinone methyltransferase / 2-methoxy-6-polyprenyl-1,4-benzoquinol methylase: ubiE (AB1723_12050).
8) 5-Methoxy-2-methyl-3-(all-trans-polyprenyl)benzene-1,4-diol <=> 3-Demethylubiquinol. Reaction R12067.
9) 3-Demethylubiquinol <=> Ubiquinol. S-Adenosyl-L-methionine + 3-Demethylubiquinol <=> S-Adenosyl-L-homocysteine + Ubiquinol (R12657, EC 2.1.1.64). Catalysed by 2-polyprenyl-6-hydroxyphenyl methylase / 3-demethylubiquinone-9 3-methyltransferase: ubiG.

Deoxyribonucleotide biosynthesis, ADP/GDP/CDP/UDP => dATP/dGTP/dCTP/dUTP (module M00053, partly present)
1) ADP <=> dADP. Reaction R02017.
2) dADP <=> dATP. ATP + dADP <=> ADP + dATP (R01137, EC 2.7.4.6). Catalysed by nucleoside-diphosphate kinase: ndk.
3) New starting compound: GDP <=> dGDP. Reaction R02019.
4) dGDP <=> dGTP. ATP + dGDP <=> ADP + dGTP (R01857, EC 2.7.4.6). Catalysed by nucleoside-diphosphate kinase: ndk.
5) New starting compound: CDP <=> dCDP. Reaction R02024.
6) dCDP <=> dCTP. ATP + dCDP <=> ADP + dCTP (R02326, EC 2.7.4.6). Catalysed by nucleoside-diphosphate kinase: ndk.
7) New starting compound: UDP <=> dUDP. Reaction R02018.
8) dUDP <=> dUTP. Reaction R02331 (ndk), as in step 2 of module M00938.

Threonine biosynthesis, aspartate => homoserine => threonine (module M00018, partly present)
1) L-Aspartate <=> 4-Phospho-L-aspartate. Reaction R00480 (thrA), as in step 1 of module M00016.
2) 4-Phospho-L-aspartate <=> L-Aspartate 4-semialdehyde. Reaction R02291.
3) L-Aspartate 4-semialdehyde <=> L-Homoserine. L-Homoserine + NAD+ <=> L-Aspartate 4-semialdehyde + NADH + H+ (R01773, EC 1.1.1.3). Catalysed by homoserine dehydrogenase: AB1723_10005; bifunctional aspartokinase / homoserine dehydrogenase 1: thrA. Alternatively: L-Homoserine + NADP+ <=> L-Aspartate 4-semialdehyde + NADPH + H+ (R01775, EC 1.1.1.3). Catalysed by homoserine dehydrogenase: AB1723_10005; bifunctional aspartokinase / homoserine dehydrogenase 1: thrA.
4) L-Homoserine <=> O-Phospho-L-homoserine. Reaction R01771.
5) O-Phospho-L-homoserine <=> L-Threonine. O-Phospho-L-homoserine + H2O <=> L-Threonine + Orthophosphate (R01466, EC 4.2.3.1). Catalysed by threonine synthase: thrC (AB1723_04720).

Pyridoxal phosphate biosynthesis, erythrose-4P => pyridoxal-P (module M00124, partly present)
1) D-Erythrose 4-phosphate <=> 4-Phospho-D-erythronate. Reaction R01825.
2) 4-Phospho-D-erythronate <=> 2-Oxo-3-hydroxy-4-phosphobutanoate. Reaction R04210.
3) 2-Oxo-3-hydroxy-4-phosphobutanoate <=> O-Phospho-4-hydroxy-L-threonine. O-Phospho-4-hydroxy-L-threonine + 2-Oxoglutarate <=> 2-Oxo-3-hydroxy-4-phosphobutanoate + L-Glutamate (R05085, EC 2.6.1.52). Catalysed by phosphoserine aminotransferase: serC (AB1723_07415).
4) O-Phospho-4-hydroxy-L-threonine <=> 2-Amino-3-oxo-4-phosphonooxybutyrate. O-Phospho-4-hydroxy-L-threonine + NAD+ <=> 2-Amino-3-oxo-4-phosphonooxybutyrate + NADH + H+ (R05681, EC 1.1.1.262). Catalysed by 4-hydroxythreonine-4-phosphate dehydrogenase: pdxA (AB1723_18940).
5) 2-Amino-3-oxo-4-phosphonooxybutyrate <=> 3-Amino-2-oxopropyl phosphate. 2-Amino-3-oxo-4-phosphonooxybutyrate <=> 3-Amino-2-oxopropyl phosphate + CO2 (R07406, EC 1.1.1.262). Catalysed by 4-hydroxythreonine-4-phosphate dehydrogenase: pdxA.
6) 3-Amino-2-oxopropyl phosphate <=> Pyridoxine phosphate. Reaction R05838.
7) Pyridoxine phosphate <=> Pyridoxal phosphate. Pyridoxine phosphate + Oxygen <=> Hydrogen peroxide + Pyridoxal phosphate (R00278, EC 1.4.3.5). Catalysed by pyridoxamine 5'-phosphate oxidase: pdxH (AB1723_09930).

Trehalose biosynthesis, D-glucose-1P => trehalose (module M00565, partly present)
1) D-Glucose 1-phosphate <=> ADP-glucose. Reaction R00948.
2) ADP-glucose <=> Amylose. ADP-glucose + Amylose <=> ADP + Amylose (R02421, EC 2.4.1.21). Catalysed by starch synthase: glgA (AB1723_06465).
3) Amylose <=> Starch. Reaction R02110.
4) Starch <=> Maltodextrin. Starch + n H2O <=> (n+1) Maltodextrin (R11261, EC 3.2.1.68). Catalysed by isoamylase: glgX (AB1723_05910), glgX (AB1723_06435).
5) Maltodextrin <=> 1-alpha-D-[(1->4)-alpha-D-Glucosyl](n-1)-alpha-D-glucopyranoside (R01824, EC 5.4.99.15). Catalysed by (1->4)-alpha-D-glucan 1-alpha-D-glucosylmutase: treY (AB1723_06445).
6) 1-alpha-D-[(1->4)-alpha-D-Glucosyl](n-1)-alpha-D-glucopyranoside <=> alpha,alpha-Trehalose. 1-alpha-D-[(1->4)-alpha-D-Glucosyl](n-1)-alpha-D-glucopyranoside + H2O <=> alpha,alpha-Trehalose + Maltodextrin (R11256, EC 3.2.1.141). Catalysed by maltooligosyltrehalose trehalohydrolase: treZ (AB1723_06455).

Thiamine biosynthesis, archaea, AIR (+ NAD+) => TMP/TPP (module M00896, partly present)
1) Glycine + NAD+ <=> ADP-5-ethyl-4-methylthiazole-2-carboxylate. Reaction R12026.
2) ADP-5-ethyl-4-methylthiazole-2-carboxylate <=> 2-(2-Carboxy-4-methylthiazol-5-yl)ethyl phosphate. Reaction R10711.
3) New starting compound: Aminoimidazole ribotide <=> 4-Amino-2-methyl-5-(phosphooxymethyl)pyrimidine. Aminoimidazole ribotide + S-Adenosyl-L-methionine <=> 4-Amino-2-methyl-5-(phosphooxymethyl)pyrimidine + 5'-Deoxyadenosine + L-Methionine + Formate + CO (R03472, EC 4.1.99.17). Catalysed by phosphomethylpyrimidine synthase: thiC (AB1723_11390).
4) 4-Amino-2-methyl-5-(phosphooxymethyl)pyrimidine <=> 4-Amino-5-hydroxymethyl-2-methylpyrimidine diphosphate. ATP + 4-Amino-2-methyl-5-(phosphooxymethyl)pyrimidine <=> ADP + 4-Amino-5-hydroxymethyl-2-methylpyrimidine diphosphate (R04509, EC 2.7.4.7). Catalysed by hydroxymethylpyrimidine/phosphomethylpyrimidine kinase: thiD (AB1723_03600).
5) 4-Amino-5-hydroxymethyl-2-methylpyrimidine diphosphate + 2-(2-Carboxy-4-methylthiazol-5-yl)ethyl phosphate <=> Thiamin monophosphate. 4-Amino-5-hydroxymethyl-2-methylpyrimidine diphosphate + 2-(2-Carboxy-4-methylthiazol-5-yl)ethyl phosphate <=> Thiamin monophosphate + Diphosphate + CO2 (R10712, EC 2.5.1.3). Catalysed by thiamine-phosphate pyrophosphorylase: thiE (AB1723_11225).
6) Thiamin monophosphate <=> Thiamin diphosphate. ATP + Thiamin monophosphate <=> ADP + Thiamin diphosphate (R00617, EC 2.7.4.16). Catalysed by thiamine-monophosphate kinase: thiL (AB1723_18575).

Pyrimidine ribonucleotide biosynthesis, UMP => UDP/UTP,CDP/CTP (module M00052, partly present)
1) UMP <=> UDP. ATP + UMP <=> ADP + UDP (R00158, EC 2.7.4.22). Catalysed by uridylate kinase: pyrH (AB1723_02470).
2) UDP <=> UTP. ATP + UDP <=> ADP + UTP (R00156, EC 2.7.4.6). Catalysed by nucleoside-diphosphate kinase: ndk.
3) UTP <=> CTP. Reaction R00571 or R00573.
4) CTP <=> CDP. ATP + CDP <=> ADP + CTP (R00570, EC 2.7.4.6). Catalysed by nucleoside-diphosphate kinase: ndk.

Polyamine biosynthesis, arginine => agmatine => putrescine => spermidine (module M00133, partly present)
1) L-Arginine <=> Agmatine. L-Arginine <=> Agmatine + CO2 (R00566, EC 4.1.1.19). Catalysed by arginine decarboxylase: speA (AB1723_13615).
2) Agmatine <=> Putrescine. Reaction R01157.
3) New starting compound: S-Adenosyl-L-methionine <=> S-Adenosylmethioninamine. S-Adenosyl-L-methionine + H+ <=> S-Adenosylmethioninamine + CO2 (R00178, EC 4.1.1.50). Catalysed by S-adenosylmethionine decarboxylase: speD (AB1723_13365).
4) S-Adenosylmethioninamine + Putrescine <=> Spermidine. S-Adenosylmethioninamine + Putrescine <=> 5'-Methylthioadenosine + Spermidine (R01920, EC 2.5.1.16). Catalysed by spermidine synthase: speE (AB1723_13620).

C1-unit interconversion, prokaryotes (module M00140, partly present)
1) Tetrahydrofolate <=> 5,10-Methylenetetrahydrofolate. 5,10-Methylenetetrahydrofolate + Glycine + H2O <=> Tetrahydrofolate + L-Serine (R00945, EC 2.1.2.1). Catalysed by glycine hydroxymethyltransferase: glyA (AB1723_18380).
2) 5,10-Methylenetetrahydrofolate <=> 5,10-Methenyltetrahydrofolate. 5,10-Methylenetetrahydrofolate + NADP+ <=> 5,10-Methenyltetrahydrofolate + NADPH (R01220, EC 1.5.1.5). Catalysed by methylenetetrahydrofolate dehydrogenase (NADP+) / methenyltetrahydrofolate cyclohydrolase: folD (AB1723_04425).
3) 5,10-Methenyltetrahydrofolate <=> 10-Formyltetrahydrofolate. 5,10-Methenyltetrahydrofolate + H2O <=> 10-Formyltetrahydrofolate + H+ (R01655, EC 3.5.4.9). Catalysed by methylenetetrahydrofolate dehydrogenase (NADP+) / methenyltetrahydrofolate cyclohydrolase: folD.
4) 10-Formyltetrahydrofolate <=> Tetrahydrofolate. Reaction R00943.

Isoleucine biosynthesis, pyruvate => 2-oxobutanoate (module M00535, partly present)
1) Pyruvate <=> (R)-2-Methylmalate. Reaction R07399.
2) (R)-2-Methylmalate <=> 2-Methylmaleate. (R)-2-Methylmalate <=> 2-Methylmaleate + H2O (R03896, EC 4.2.1.35). Catalysed by 3-isopropylmalate/(R)-2-methylmalate dehydratase large subunit: leuC; 3-isopropylmalate/(R)-2-methylmalate dehydratase small subunit: leuD.
3) 2-Methylmaleate <=> D-erythro-3-Methylmalate. 2-Methylmaleate + H2O <=> D-erythro-3-Methylmalate (R03898, EC 4.2.1.35). Catalysed by 3-isopropylmalate/(R)-2-methylmalate dehydratase large subunit: leuC; 3-isopropylmalate/(R)-2-methylmalate dehydratase small subunit: leuD.
4) D-erythro-3-Methylmalate <=> 2-Oxobutanoate. 2-Oxobutanoate + CO2 + NADH + H+ <=> D-erythro-3-Methylmalate + NAD+ (R00994, EC 1.1.1.85). Catalysed by 3-isopropylmalate dehydrogenase: leuB.

Guanine ribonucleotide degradation, GMP => Urate (module M00959, partly present)
1) GMP <=> Guanosine. GMP + H2O <=> Guanosine + Orthophosphate (R01227, EC 3.1.3.5). Catalysed by 5'/3'-nucleotidase: surE.
2) Guanosine <=> Guanine. Guanosine + Orthophosphate <=> Guanine + alpha-D-Ribose 1-phosphate (R02147, EC 2.4.2.1). Catalysed by purine-nucleoside/S-methyl-5'-thioadenosine phosphorylase / adenosine deaminase: pgeF.
3) Guanine <=> Xanthine. Reaction R01676.
4) Xanthine <=> Urate. Reaction R02103 (paoC, paoA), as in step 7 of module M00958.

Thiamine salvage pathway, HMP/HET => TMP (module M00899, partly present)
1) 5-(2-Hydroxyethyl)-4-methylthiazole <=> 4-Methyl-5-(2-phosphooxyethyl)thiazole. Reaction R04448.
2) New starting compound: 4-Amino-5-hydroxymethyl-2-methylpyrimidine <=> 4-Amino-2-methyl-5-(phosphooxymethyl)pyrimidine. ATP + 4-Amino-5-hydroxymethyl-2-methylpyrimidine <=> ADP + 4-Amino-2-methyl-5-(phosphooxymethyl)pyrimidine (R03471, EC 2.7.1.49). Catalysed by hydroxymethylpyrimidine/phosphomethylpyrimidine kinase: thiD.
3) 4-Amino-2-methyl-5-(phosphooxymethyl)pyrimidine <=> 4-Amino-5-hydroxymethyl-2-methylpyrimidine diphosphate. Reaction R04509 (thiD), as in step 4 of module M00896.
4) 4-Amino-5-hydroxymethyl-2-methylpyrimidine diphosphate + 4-Methyl-5-(2-phosphooxyethyl)thiazole <=> Thiamin monophosphate. 4-Amino-5-hydroxymethyl-2-methylpyrimidine diphosphate + 4-Methyl-5-(2-phosphooxyethyl)thiazole <=> Diphosphate + Thiamin monophosphate (R03223, EC 2.5.1.3). Catalysed by thiamine-phosphate pyrophosphorylase: thiE.

Serine biosynthesis, glycerate-3P => serine (module M00020, partly present)
1) 3-Phospho-D-glycerate <=> 3-Phosphonooxypyruvate. 3-Phospho-D-glycerate + NAD+ <=> 3-Phosphonooxypyruvate + NADH + H+ (R01513, EC 1.1.1.95). Catalysed by D-3-phosphoglycerate dehydrogenase / 2-oxoglutarate reductase: serA (AB1723_04870).
2) 3-Phosphonooxypyruvate <=> O-Phospho-L-serine. O-Phospho-L-serine + 2-Oxoglutarate <=> 3-Phosphonooxypyruvate + L-Glutamate (R04173, EC 2.6.1.52). Catalysed by phosphoserine aminotransferase: serC.
3) O-Phospho-L-serine <=> L-Serine. Reaction R00582.

Methionine degradation (module M00035, partly present)
1) L-Methionine <=> S-Adenosyl-L-methionine. Orthophosphate + Diphosphate + S-Adenosyl-L-methionine <=> ATP + L-Methionine + H2O (R00177, EC 2.5.1.6). Catalysed by S-adenosylmethionine synthetase: metK (AB1723_18795).
2) S-Adenosyl-L-methionine <=> S-Adenosyl-L-homocysteine. Reaction R04858.
3) S-Adenosyl-L-homocysteine <=> L-Homocysteine. S-Adenosyl-L-homocysteine + H2O <=> Adenosine + L-Homocysteine (R00192, EC 3.13.2.1). Catalysed by adenosylhomocysteinase: ahcY (AB1723_18775).
4) L-Serine + L-Homocysteine <=> L-Cystathionine. Reaction R01290.

C4-dicarboxylic acid cycle, NADP - malic enzyme type (module M00172, partly present)
1) Phosphoenolpyruvate <=> Oxaloacetate. Orthophosphate + Oxaloacetate <=> H2O + Phosphoenolpyruvate + CO2 (R00345, EC 4.1.1.31). Catalysed by phosphoenolpyruvate carboxylase: ppc (AB1723_18785).
2) Oxaloacetate <=> (S)-Malate. Reaction R00343.
3) (S)-Malate <=> Pyruvate + CO2. (S)-Malate + NADP+ <=> Pyruvate + CO2 + NADPH + H+ (R00216, EC 1.1.1.40). Catalysed by malate dehydrogenase (oxaloacetate-decarboxylating)(NADP+): AB1723_11525.
4) Pyruvate <=> Phosphoenolpyruvate. Reaction R00206.

Further reactions
- 3-Oxohexanoyl-CoA <=> Butanoyl-CoA + Acetyl-CoA. Acetyl-CoA + Butanoyl-CoA <=> CoA + 3-Oxohexanoyl-CoA (R01177, EC 2.3.1.9). Catalysed by acetyl-CoA C-acetyltransferase: AB1723_16085.
- Crotonoyl-CoA <=> (S)-3-Hydroxybutanoyl-CoA. (S)-3-Hydroxybutanoyl-CoA <=> Crotonoyl-CoA + H2O (R03026, EC 4.2.1.150). Catalysed by short-chain-enoyl-CoA hydratase: AB1723_02740.
- Acetoacetyl-CoA <=> Acetyl-CoA. 2 Acetyl-CoA <=> CoA + Acetoacetyl-CoA (R00238, EC 2.3.1.9). Catalysed by acetyl-CoA C-acetyltransferase: AB1723_16085.
- Acetyl-CoA <=> Malonyl-CoA. ATP + Acetyl-CoA + HCO3- <=> ADP + Orthophosphate + Malonyl-CoA (R00742, EC 6.4.1.2). Catalysed by acetyl-CoA carboxylase, biotin carboxylase subunit: accC (AB1723_12930); acetyl-CoA carboxylase carboxyl transferase subunit beta: accD (AB1723_08840); acetyl-CoA carboxylase biotin carboxyl carrier protein: accB (AB1723_12925).
- Malonyl-CoA + Acyl-carrier protein <=> Malonyl-[acyl-carrier protein]. Malonyl-CoA + Acyl-carrier protein <=> CoA + Malonyl-[acyl-carrier protein] (R01626, EC 2.3.1.39). Catalysed by [acyl-carrier-protein] S-malonyltransferase: fabD (AB1723_00725), mdcH (AB1723_01460).
- Succinate <=> Succinyl-CoA. ATP + Succinate + CoA <=> ADP + Orthophosphate + Succinyl-CoA (R00405, EC 6.2.1.5). Catalysed by succinyl-CoA synthetase alpha subunit: sucD (AB1723_10640); succinyl-CoA synthetase beta subunit: sucC (AB1723_10645).
- 2-Oxoglutarate <=> L-Glutamate. L-Glutamate + NADP+ + H2O <=> 2-Oxoglutarate + Ammonia + NADPH + H+ (R00248, EC 1.4.1.13). Catalysed by glutamate synthase (NADPH) large chain: gltB (AB1723_15800).
- D-Erythrose 4-phosphate + Glycerone phosphate <=> Sedoheptulose 1,7-bisphosphate. Sedoheptulose 1,7-bisphosphate <=> Glycerone phosphate + D-Erythrose 4-phosphate (R01829, EC 4.1.2.13). Catalysed by fructose-bisphosphate aldolase, class I: AB1723_10840.
- 5'-Methylthioadenosine <=> S-Methyl-5-thio-D-ribose 1-phosphate. 5'-Methylthioadenosine + Orthophosphate <=> Adenine + S-Methyl-5-thio-D-ribose 1-phosphate (R01402, EC 2.4.2.28). Catalysed by purine-nucleoside/S-methyl-5'-thioadenosine phosphorylase / adenosine deaminase: pgeF.
- S-Methyl-5-thio-D-ribose 1-phosphate <=> S-Methyl-5-thio-D-ribulose 1-phosphate (R04420, EC 5.3.1.23). Catalysed by methylthioribose-1-phosphate isomerase: mtnA (AB1723_07555).
- 2,3-Diketo-5-methylthiopentyl-1-phosphate <=> 1,2-Dihydroxy-5-(methylthio)pent-1-en-3-one. 2,3-Diketo-5-methylthiopentyl-1-phosphate + H2O <=> 1,2-Dihydroxy-5-(methylthio)pent-1-en-3-one + Orthophosphate (R07395, EC 3.1.3.77). Catalysed by enolase-phosphatase E1: mtnC (AB1723_04840).
- 15-cis-Phytoene <=> all-trans-Phytofluene. 15-cis-Phytoene + Acceptor <=> all-trans-Phytofluene + Reduced acceptor (R09692, EC 1.3.99.28, 1.3.99.29, 1.3.99.31). Catalysed by phytoene desaturase: AB1723_15360.
- all-trans-Phytofluene <=> all-trans-zeta-Carotene. all-trans-Phytofluene + Acceptor <=> all-trans-zeta-Carotene + Reduced acceptor (R04787, EC 1.3.99.28, 1.3.99.29, 1.3.99.31). Catalysed by phytoene desaturase: AB1723_15360.
- all-trans-zeta-Carotene <=> all-trans-Neurosporene. all-trans-zeta-Carotene + Reduced acceptor + Oxygen <=> all-trans-Neurosporene + 2 H2O + Acceptor (R04798, EC 1.3.99.26, 1.3.99.28, 1.3.99.31). Catalysed by phytoene desaturase: AB1723_15360.
- all-trans-Neurosporene <=> Lycopene. all-trans-Neurosporene + Reduced acceptor + Oxygen <=> Lycopene + Acceptor + 2 H2O (R04800, EC 1.3.99.26, 1.3.99.31). Catalysed by phytoene desaturase: AB1723_15360.
- 5-Oxopentanoate <=> Glutarate. 5-Oxopentanoate + NAD+ + H2O <=> Glutarate + NADH + H+ (R02401, EC 1.2.1.20). Catalysed by succinate-semialdehyde dehydrogenase / glutarate-semialdehyde dehydrogenase: AB1723_17555.
- L-Lysine <=> D-Lysine (R00460, EC 5.1.1.10). Catalysed by amino-acid racemase: AB1723_08610.
- alpha-D-Glucose 6-phosphate <=> beta-D-Glucose 6-phosphate (R02739, EC 5.3.1.9). Catalysed by glucose-6-phosphate isomerase: pgi.
- Demethylmenaquinol <=> Menaquinol. Demethylmenaquinol + S-Adenosyl-L-methionine <=> Menaquinol + S-Adenosyl-L-homocysteine (R09736, EC 2.1.1.163). Catalysed by demethylmenaquinone methyltransferase / 2-methoxy-6-polyprenyl-1,4-benzoquinol methylase: ubiE.
- O-Succinyl-L-homoserine <=> L-Cystathionine. O-Succinyl-L-homoserine + L-Cysteine <=> L-Cystathionine + Succinate (R03260, EC 2.5.1.48). Catalysed by cystathionine gamma-synthase: AB1723_10010.
- trans-Cinnamate <=> cis-3-(3-Carboxyethenyl)-3,5-cyclohexadiene-1,2-diol. trans-Cinnamate + Oxygen + NADH + H+ <=> cis-3-(3-Carboxyethenyl)-3,5-cyclohexadiene-1,2-diol + NAD+ (R06783, EC 1.14.12.19). Catalysed by 3-phenylpropionate/trans-cinnamate dioxygenase ferredoxin component: AB1723_01140.
- Coproporphyrin III <=> Fe-coproporphyrin III. Fe-coproporphyrin III + 2 H+ <=> Coproporphyrin III + Fe2+ (R11329, EC 4.99.1.9). Catalysed by protoporphyrin/coproporphyrin ferrochelatase: hemH.
- 3-Hydroxy-L-kynurenine <=> 3-Hydroxyanthranilate. 3-Hydroxy-L-kynurenine + H2O <=> 3-Hydroxyanthranilate + L-Alanine (R02668, EC 3.7.1.3). Catalysed by kynureninase: kynU (AB1723_07645).
- Quinolinate <=> Nicotinate D-ribonucleotide. Nicotinate D-ribonucleotide + Diphosphate + CO2 <=> Quinolinate + 5-Phospho-alpha-D-ribose 1-diphosphate (R03348, EC 2.4.2.19). Catalysed by nicotinate-nucleotide pyrophosphorylase (carboxylating): nadC (AB1723_02985).
- Nicotinate D-ribonucleotide <=> Deamino-NAD+. ATP + Nicotinate D-ribonucleotide <=> Diphosphate + Deamino-NAD+ (R03005, EC 2.7.7.18). Catalysed by nicotinate-nucleotide adenylyltransferase: nadD (AB1723_09190).
- Anthraniloyl-CoA <=> 2-Methylquinolin-4-ol. Anthraniloyl-CoA + 2 Malonyl-CoA <=> 2-Methylquinolin-4-ol + 3 CO2 + 3 CoA (R12049, EC 2.3.1.-). Catalysed by acyl carrier protein: acpP (AB1723_00735), AB1723_14580.
- Indoleglycerol phosphate <=> Indole. Indoleglycerol phosphate <=> Indole + D-Glyceraldehyde 3-phosphate (R02340, EC 4.2.1.20). Catalysed by tryptophan synthase alpha chain: trpA; tryptophan synthase beta chain: trpB.
- Pantetheine 4'-phosphate <=> Dephospho-CoA. ATP + Pantetheine 4'-phosphate <=> Diphosphate + Dephospho-CoA (R03035, EC 2.7.7.3). Catalysed by pantetheine-phosphate adenylyltransferase: coaD (AB1723_03825).
- Acetate <=> Acetyl-CoA. ATP + Acetate + CoA <=> AMP + Diphosphate + Acetyl-CoA (R00235, EC 6.2.1.1). Catalysed by acetyl-CoA synthetase: AB1723_13950.
- D-Glucose 1-phosphate <=> UDP-glucose. UTP + D-Glucose 1-phosphate <=> Diphosphate + UDP-glucose (R00289, EC 2.7.7.9). Catalysed by UTP--glucose-1-phosphate uridylyltransferase: galU (AB1723_04360).
